Styrene degradation in an organism or community that the file does not name
Subsystem of 1496.3073.PATRIC.KEGGprot.bhi (csbl/cdifficile_diet_interactions), a genome-scale metabolic model of an organism or community that the file does not name. It holds 3 reactions and 6 genes.
The model file names no subsystems; reactions are grouped by the subsystem or pathway that their identifiers have in BiGG, VMH, KEGG or MetaCyc, so a group may be only a fragment of its pathway.
Gene identifiers with a prefix, such as cdf:CD630_28420, appear to be sequence matches in KEGG and can belong to other species.

1. NIT2 (NITRILASE 2) (rxn31354_c), EC 3.5.5.1
   PACT + NH3 -> Benzyl cyanide + 2 H2O + H+  (cytosol)
   Genes: cdf:CD630_28420 or lrs:PX52LOC_04805

2. Acrylamidase (rxn38278_c), EC 3.5.1.4
   Acrylamide + H2O -> Acrylate + NH3  (cytosol)
   Genes: fbt:D770_25305 or vei:Veis_0353 or lagg:B0E33_10030

3. 2-Hydroxy-6-oxoocta-2,4,7-trienoate formylhydrolase (rxn03663_c), EC 3.7.1.9
   2-Hydroxy-6-oxoocta-2,4,7-trienoate + H2O -> Oxopent-4-enoate + H+ + Acrylate  (cytosol)
   Genes: pnp:IJ22_48610

Genes: cdf:CD630_28420, lrs:PX52LOC_04805, fbt:D770_25305, vei:Veis_0353, lagg:B0E33_10030, pnp:IJ22_48610